328812.163 (emmamglass/ProbioticsAndWomensHealth): D-Alanine metabolism
Organism: Parabacteroides goldsteinii
3 reactions and 6 genes.
The model file names no subsystems; reactions are grouped by the subsystem or pathway that their identifiers have in BiGG, VMH, KEGG or MetaCyc, so a group may be only a fragment of its pathway.
Gene identifiers with a prefix, such as aps:CFPG_122, appear to be sequence matches in KEGG and can belong to other species.

- L-Alanine ⇌ D-Alanine in the cytosol. ALAR (EC 5.1.1.1), encoded by aps:CFPG_122.
- D-Alanine + (Ribitol phosphate)n + ATP ⇌ O-D-Alanyl-poly(ribitol phosphate) + PPi + AMP + H+ in the cytosol. D-Alanine:poly(ribitol phosphate) ligase (AMP-forming) (EC 6.1.1.13), encoded by ask:EI285_09190 or mbf:BHV42_05980.
- ATP + 2 D-Alanine → ADP + Phosphate + H+ + Ala-Ala in the cytosol. ALAALAr (EC 6.3.2.4), encoded by mbg:BN140_1773 or hhy:Halhy_2387 or pdi:BDI_2675.